AGORA2 Rhizobium leguminosarum bv phaseoli 4292: Nitrogen metabolism
Organism: Rhizobium leguminosarum bv phaseoli 4292
4 reactions and 8 genes.

1. Nitrogenase (NIT_n1p4), EC 1.19.6.1
   16 ATP + 8 Reduced ferredoxin + 16 H2O + 2 Nitrogen => 16 ADP + 8 Oxidized ferredoxin + 2 Hydrogen + 12 H+ + 4 Ammonium + 16 phosphate  (cytosol)
   Genes: (RLEG18_RS0135475 or RLEG18_RS0135840) or (RLEG18_RS0135470 or RLEG18_RS01000000136810) or (RLEG18_RS0135835 or RLEG18_RS0135480)
   MetaNetX MNXR94074

2. nitric oxide dioxygenase (NODOx), EC 1.14.12.17
   NADH + 2 Nitric oxide + 2 O2 => H+ + NAD+ + 2 Nitrate  (cytosol)
   Genes: RLEG18_RS0131320
   MetaNetX MNXR3849

3. nitric oxide dioxygenase (NODOy), EC 1.14.12.17
   NADPH + 2 Nitric oxide + 2 O2 => H+ + NADP+ + 2 Nitrate  (cytosol)
   Genes: RLEG18_RS0131320
   MetaNetX MNXR3850

4. Ureidoglycolate hydrolase (UGLYCH), EC 3.5.3.19
   H2O + 2 H+ + (-)-Ureidoglycolate => CO2 + glyoxylate + 2 Ammonium  (cytosol)
   Genes: RLEG18_RS0112290
   MetaNetX MNXR84388

Genes: RLEG18_RS0135475, RLEG18_RS0135840, RLEG18_RS0135470, RLEG18_RS01000000136810, RLEG18_RS0135835, RLEG18_RS0135480, RLEG18_RS0131320, RLEG18_RS0112290